One subsystem of Escherichia coli str. K-12 substr. MG1655 (brsynth/rpExtractSink), a genome-scale metabolic model of Escherichia coli K-12: 3 reactions and 4 genes.
The model file names no subsystems; reactions are grouped by the subsystem or pathway that their identifiers have in BiGG, VMH, KEGG or MetaCyc, so a group may be only a fragment of its pathway.

1. R43732CB3_1, EC 2.3.1.9
   CoA + acetoacetyl-CoA ⇌ 2 acetyl-CoA  (cytoplasm)
   Genes: ATOB_ECOLI
   Rhea 21036, 21037; KEGG R00238; MetaNetX MNXR95194

2. R43732CB3_2, EC 2.3.1.9
   CoA + acetoacetyl-CoA → 2 acetyl-CoA  (cytoplasm)
   Genes: FADA_ECOLI or FADI_ECOLI
   Rhea 21036, 21037; KEGG R00238; MetaNetX MNXR95194

3. R4D22A370, EC 5.3.3.2
   dimethylallyl diphosphate ⇌ isopentenyl diphosphate  (cytoplasm)
   Genes: IDI_ECOLI
   Rhea 23284, 23285; KEGG R01123; MetaNetX MNXR100796

Genes: ATOB_ECOLI, FADA_ECOLI, FADI_ECOLI, IDI_ECOLI

Subsystem: metacyc:isoprene biosynthesis II (engineered)